Organism: Saccharomyces cerevisiae S288C
Source: YMDB

## Proteins
Probable 1-acyl-sn-glycerol-3-phosphate acyltransferase (SLC1, YDL052C, P33333); Glycerol-3-phosphate O-acyltransferase 1 (GPT1, YBL011W, P32784); Glycerol-3-phosphate O-acyltransferase 2 (GPT2, YKR067W, P36148); Lysophospholipid acyltransferase (ALE1, YOR175C, Q08548); CDP-diacylglycerol--glycerol-3-phosphate 3-phosphatidyltransferase (PGS1, YCL004W, P25578); Phosphatidate cytidylyltransferase (CDS1, YBR029C, P38221); Cardiolipin synthase (CRD1, YDL142C, Q07560); Lipase 5 (TGL5, YOR081C, Q12043); Lipase 4 (TGL4, YKR089C, P36165); Phosphatidylglycerophosphatase GEP4, mitochondrial (GEP4, YHR100C, P38812); Taz1p (N1NWI7); Cld1p (N1P9W4); Mitochondrial distribution and morphology protein 35 (MDM35, YKL053C-A, O60200); Mitochondrial distribution and morphology protein 10 (MDM10, YAL010C, P18409); Maintenance of mitochondrial morphology protein 1 (MMM1, YLL006W, P41800); Mitochondrial distribution and morphology protein 34 (MDM34, YGL219C, P53083); Phosphatidate cytidylyltransferase, mitochondrial (TAM41, YGR046W, P53230); Protein UPS1, mitochondrial (UPS1, YLR193C, Q05776); Lysophosphatidic acid:oleoyl-CoA acyltransferase 1 (LOA1, YPR139C, Q06508); Mitochondrial distribution and morphology protein 12 (MDM12, YOL009C, Q92328)

## Metabolites
Coenzyme A; Glycerol 3-phosphate; Pyrophosphate; LPA(16:0/0:0); Cytidine triphosphate; Palmityl-CoA; Dihydroxyacetone phosphate; Cytidine monophosphate; NADPH; NADP; hexadec-2-enoyl-CoA; palmitoyl-CoA; hydron; water; phosphate; PA(16:0/16:1(9Z)); CL(10:0/16:0/22:1(11Z)/22:1(11Z)); 1-MLCL(0:0/16:0/16:0/16:0); 2-MLCL(16:0/16:0/16:0/0:0); CDP-DG(10:0/16:0); CDP-DG(16:0/16:0); PA(10:0/16:0); PGP(16:0/16:0); PG(16:0/16:0); Glycerone phosphate

## Reactions of these enzymes among the pathway's metabolites
1. CDP-DG(16:0/16:0) + Glycerol 3-phosphate => PGP(16:0/16:0) + hydron + Cytidine monophosphate; enzyme: CDP-diacylglycerol--glycerol-3-phosphate 3-phosphatidyltransferase (PGS1)
2. PGP(16:0/16:0) + water => phosphate + PG(16:0/16:0); enzyme: Phosphatidylglycerophosphatase GEP4, mitochondrial (GEP4)
3. PG(16:0/16:0) + CDP-DG(16:0/16:0) => Cytidine monophosphate + Hydrogen Ion + CL(10:0/16:0/22:1(11Z)/22:1(11Z)); enzyme: Cardiolipin synthase (CRD1)
4. CL(10:0/16:0/22:1(11Z)/22:1(11Z)) => 1-MLCL(0:0/16:0/16:0/16:0); enzyme: Cld1p (N1P9W4)
5. PA(10:0/16:0) + Hydrogen Ion + Cytidine triphosphate => Pyrophosphate + CDP-DG(10:0/16:0); enzyme: Phosphatidate cytidylyltransferase (CDS1), Phosphatidate cytidylyltransferase, mitochondrial (TAM41)
6. CDP-DG(10:0/16:0) + Glycerol 3-phosphate => PGP(16:0/16:0) + Hydrogen Ion + Cytidine monophosphate; enzyme: CDP-diacylglycerol--glycerol-3-phosphate 3-phosphatidyltransferase (PGS1)
7. 2-MLCL(16:0/16:0/16:0/0:0) => CL(10:0/16:0/22:1(11Z)/22:1(11Z)); enzyme: Taz1p (N1NWI7)

Pathway: Cardiolipin Biosynthesis CL(10:0/16:0/22:1(11Z)/22:1(11Z)) (PW005313)